One subsystem of AGORA2 Escherichia coli O104 H4 str 2011C 3493, a genome-scale metabolic model of Escherichia coli O104 H4 str 2011C 3493, version 2.01: 15 reactions and 19 genes.

1. Erythrose 4-phosphate dehydrogenase, EC 1.2.1.72
   D-Erythrose 4-phosphate + Water + Nicotinamide adenine dinucleotide <-> 4-Phospho-D-erythronate + 2 proton + Nicotinamide adenine dinucleotide - reduced  (cytosol)
   Genes: 1133852.3.2781.peg

2. Erythronate 4-phosphate (4per) dehydrogenase, EC 1.1.1.290
   4-Phospho-D-erythronate + Nicotinamide adenine dinucleotide <-> proton + Nicotinamide adenine dinucleotide - reduced + 2-Oxo-3-hydroxy-4-phosphobutanoate  (cytosol)
   Genes: 1133852.3.1654_3.peg

3. O-Phospho-4-hydroxy-L-threonine:2-oxoglutarate aminotransferase, EC 2.6.1.52
   L-glutamate + 2-Oxo-3-hydroxy-4-phosphobutanoate <-> 2-Oxoglutarate + O-Phospho-4-hydroxy-L-threonine  (cytosol)
   Genes: 1133852.3.3505.peg

4. 4-Hydroxy-L-threonine synthase, EC 4.2.3.1
   Water + O-Phospho-4-hydroxy-L-threonine -> 4-Hydroxy-L-threonine + hydrogenphosphate  (cytosol)
   Genes: YP_006780968.1 or O3K_21520

5. NAD-dependent threonine 4-phosphate dehydrogenase, EC 1.1.1.262
   Nicotinamide adenine dinucleotide + O-Phospho-4-hydroxy-L-threonine <-> 2-Amino-3-oxo-4-phosphonooxybutyrate + proton + Nicotinamide adenine dinucleotide - reduced  (cytosol)
   Genes: 1133852.3.4443_6.peg

6. 4-hydroxythreonine-4-phosphate dehydrogenase, EC 1.1.1.262
   2-Amino-3-oxo-4-phosphonooxybutyrate + proton -> 3-Amino-2-oxopropyl phosphate + Carbon dioxide  (cytosol)
   Genes: O3K_21285 or YP_006780921.1

7. pyridoxine 5-phosphate synthase, EC 2.6.99.2
   3-Amino-2-oxopropyl phosphate + 1-deoxy-D-xylulose 5-phosphate -> 2 Water + proton + Pyridoxine 5-phosphate + hydrogenphosphate  (cytosol)
   Genes: 1133852.3.1388.peg

8. Pyridoxine 5-Phosphate Oxidase, EC 1.4.3.5
   O2 + Pyridoxine 5-phosphate -> Hydrogen peroxide + Pyridoxal 5-phosphate  (cytosol)
   Genes: 1133852.3.2505.peg

9. Pyridoxal 5-Phosphate Phosphatase, EC 3.1.3.74
   Water + Pyridoxal 5-phosphate -> hydrogenphosphate + Pyridoxal  (cytosol)
   Genes: 1133852.3.3712_16.peg

10. Pyridoxal Kinase, EC 2.7.1.35
   ATP + Pyridoxal -> ADP + proton + Pyridoxal 5-phosphate  (cytosol)
   Genes: 1133852.3.1536_11.peg or 1133852.3.2507_11.peg

11. pyridoxine 5-phosphate oxidase (anaerboic, EC 1.4.3.5
   Nicotinamide adenine dinucleotide + Pyridoxine 5-phosphate -> proton + Nicotinamide adenine dinucleotide - reduced + Pyridoxal 5-phosphate  (cytosol)

12. 4-(phosphonooxy)threonine:NAD oxidoreductase
   Nicotinamide adenine dinucleotide + O-Phospho-4-hydroxy-L-threonine <-> 3-Amino-2-oxopropyl phosphate + Carbon dioxide + Nicotinamide adenine dinucleotide - reduced  (cytosol)
   Genes: YP_006780921.1 or O3K_21285

13. Pyridoxamine Kinase, EC 2.7.1.35
   ATP + Pyridoxamine -> ADP + proton + Pyridoxamine 5-phosphate  (cytosol)
   Genes: (O3K_07310 or O3K_12050) or (O3K_21525 or YP_006780969.1)

14. Pyridoxamine 5-Phosphate Oxidase, EC 1.4.3.5
   Water + O2 + Pyridoxamine 5-phosphate -> Hydrogen peroxide + Ammonium + Pyridoxal 5-phosphate  (cytosol)
   Genes: O3K_12040 or YP_006779099.1

15. Pyridoxine Kinase, EC 2.7.1.35
   ATP + Pyridoxine -> ADP + proton + Pyridoxine 5-phosphate  (cytosol)
   Genes: (O3K_07310 or O3K_12050) or (O3K_21525 or YP_006780969.1)

Subsystem: Vitamin B6 metabolism